Glycine and Serine Metabolism in an organism or community that the file does not name
Subsystem of iECNA114_1301 (pascalaldo/bigg_models_data), a genome-scale metabolic model of an organism or community that the file does not name. It holds 14 reactions and 14 genes.
The model file names no subsystems; reactions are grouped by the subsystem or pathway that their identifiers have in BiGG, VMH, KEGG or MetaCyc, so a group may be only a fragment of its pathway.

1. D-serine dehydrogenase
   NADP+ + D-Serine <=> 2-Aminomalonate semialdehyde + H+ + NADPH  (cytosol)
   Genes: ECNA114_1620

2. L-serine dehydrogenase, EC 1.1.1.276
   NADP+ + L-Serine <=> 2-Aminomalonate semialdehyde + H+ + NADPH  (cytosol)
   Genes: ECNA114_1620

3. glycerate kinase, EC 2.7.1.165, 2.7.1.31
   ATP + (R)-Glycerate => D-Glycerate 2-phosphate + ADP + H+  (cytosol)
   Genes: ECNA114_3205

4. N-methyltryptophan oxidase, EC 1.5.3.2
   N-Methyltryptophan + H2O + O2 => Formaldehyde + Hydrogen peroxide + L-Tryptophan  (cytosol)
   Genes: ECNA114_1117

5. phosphoglycerate dehydrogenase, EC 1.1.1.95
   3-Phospho-D-glycerate + NAD+ => 3-Phosphohydroxypyruvate + H+ + NADH  (cytosol)
   Genes: ECNA114_2955

6. phosphoserine transaminase, EC 2.6.1.52
   3-Phosphohydroxypyruvate + L-Glutamate => 2-Oxoglutarate + O-Phospho-L-serine  (cytosol)
   Genes: ECNA114_0939

7. phosphoserine phosphatase (L-serine), EC 3.1.3.3
   H2O + O-Phospho-L-serine => Phosphate + L-Serine  (cytosol)
   Genes: ECNA114_4629

8. glycine hydroxymethyltransferase, reversible, EC 2.1.2.1
   L-Serine + 5,6,7,8-Tetrahydrofolate <=> Glycine + H2O + 5,10-Methylenetetrahydrofolate  (cytosol)
   Genes: ECNA114_2624

9. glycine C-acetyltransferase, EC 2.3.1.29, 2.3.1.37
   Acetyl-CoA + Glycine <=> L-2-Amino-3-oxobutanoate + CoA  (cytosol)
   Genes: ECNA114_3771

10. L-serine deaminase, EC 4.3.1.15, 4.3.1.17, 4.3.1.19
   L-Serine => Ammonium + Pyruvate  (cytosol)
   Genes: ECNA114_4347 or ECNA114_1859 or ECNA114_1859 or ECNA114_3857

11. phospho-L-serine phosphatase (periplasmic), EC 3.1.3.3
   H2O + O-Phospho-L-serine => Phosphate + L-Serine  (periplasm)
   Genes: ECNA114_4227

12. sarcosine oxidase, EC 1.5.3.1
   H2O + O2 + Sarcosine => Formaldehyde + Glycine + Hydrogen peroxide  (cytosol)
   Genes: ECNA114_1117

13. D-serine deaminase, EC 4.3.1.18
   D-Serine => Ammonium + Pyruvate  (cytosol)
   Genes: ECNA114_2448

14. L-threonine dehydrogenase, EC 1.1.1.103
   NAD+ + L-Threonine => L-2-Amino-3-oxobutanoate + H+ + NADH  (cytosol)
   Genes: ECNA114_3770